1496.5993.PATRIC.KEGGprot.bhi (csbl/cdifficile_diet_interactions): fatty acid beta-oxidation II (peroxisome)
Organism: an organism or community that the file does not name
3 reactions and 6 genes.
The model file names no subsystems; reactions are grouped by the subsystem or pathway that their identifiers have in BiGG, VMH, KEGG or MetaCyc, so a group may be only a fragment of its pathway.
Gene identifiers with a prefix, such as fnu:FN1424, appear to be sequence matches in KEGG and can belong to other species.

reaction | equation | compartment | EC | gene rule | PMID
rxn35693_c: Acyl-Coa Oxidase | Hexanoyl-CoA + O2 → (2E)-Hexenoyl-CoA + H2O2 | cytosol | 1.3.3.6 | fnu:FN1424 or psyt:DSAG12_01122 or ctc:CTC_01387 or nth:Nther_1881 or acac:EYQ97_00785 or cdf:CD630_10540 | -
rxn35692_c: Acyl-Coa Oxidase | Myristoyl-CoA + O2 → (2E)-Tetradecenoyl-CoA + H2O2 | cytosol | 1.3.3.6 | psyt:DSAG12_01122 | -
rxn35691_c: Acyl-Coa Oxidase | O2 + Palmitoyl-CoA → (2E)-Hexadecenoyl-CoA + H2O2 | cytosol | 1.3.3.6 | psyt:DSAG12_01122 | -